Carbohydrate Metabolism in Thermotoga maritima MSB8
Subsystem of Thermotoga maritima MSB8 (gregmedlock/community_modeling), a genome-scale metabolic model of Thermotoga maritima MSB8. It holds 15 reactions and 10 genes.

1. Beta-glucosidase (BGLA), EC 3.2.1.21, 3.2.1.74
   Cellobiose + H2O => 2 D-Glucose  (cytosol)
   Genes: TM0025 or TM0076

2. D Fructose 1 phosphate D glyceraldehyde 3 phosphate lyase (FBA2), EC 4.1.2.13
   D-Fructose 1-phosphate <=> Dihydroxyacetone phosphate + D-Glyceraldehyde  (cytosol)
   Genes: TM0273

3. Sedoheptulose 1,7-bisphosphate D-glyceraldehyde-3-phosphate-lyase (FBA3), EC 4.1.2, 4.1.2.13
   Sedoheptulose 1,7-bisphosphate <=> Dihydroxyacetone phosphate + D-Erythrose 4-phosphate  (cytosol)
   Genes: TM0273

4. Fructose-1-phosphate kinase (FRUK), EC 2.7.1.56
   ATP + D-Fructose 1-phosphate <=> ADP + D-Fructose 1,6-bisphosphate + H+  (cytosol)
   Genes: TM0828

5. Alpha-fucosidase, cytosol (FUCASE)
   H2O + S2l2fn2m2masn e => L-Fucose + S2l2n2m2masn e  (cytosol)
   Genes: TM0306

6. L-fucose isomerase (FCI), EC 5.3.1.3
   L-Fucose <=> L-fuculose  (cytosol)
   Genes: TM0307

7. Alpha-fucosidase, cytosol (FUCASE2)
   H2O + Ksi e => L-Fucose + Ksi deg1 e  (cytosol)
   Genes: TM0306

8. Aldose 1-epimerase (galactose) (GALM2), EC 5.1.3.3
   Beta D-Galactose => D-Galactose  (cytosol)
   Genes: TM0282

9. Aldose 1-epimerase (GalMr), EC 5.1.3.3
   Alpha D-glucose <=> Beta D-glucose  (cytosol)
   Genes: TM0282

10. Aldose 1-epimerase (glucose) (GALM1)
   Beta D-glucose => D-Glucose  (cytosol)
   Genes: TM0282

11. Hexokinase (D-fructose:ATP) (HEX7), EC 2.7.1.1, 2.7.1.4
   ATP + D-Fructose => ADP + D-Fructose 6-phosphate + H+  (cytosol)
   Genes: TM0296

12. Phosphoglucomutase (PGMT), EC 5.4.2.2, 5.4.2.5, 5.4.2.8
   D-Glucose 1-phosphate <=> D-Glucose 6-phosphate  (cytosol)

13. Phosphopentomutase (PPM), EC 5.4.2, 5.4.2.2, 5.4.2.7
   Alpha-D-Ribose 1-phosphate <=> Alpha-D-Ribose 5-phosphate  (cytosol)
   Genes: TM0167

14. Phosphopentomutase 2 (deoxyribose) (PPM2), EC 5.4.2.7
   2-Deoxy-D-ribose 1-phosphate <=> 2-Deoxy-D-ribose 5-phosphate  (cytosol)
   Genes: TM0167

15. L-ribulose-phosphate 4-epimerase (RBP4E), EC 5.1.3.4
   L-Ribulose 5-phosphate <=> D-Xylulose 5-phosphate  (cytosol)
   Genes: TM0283

Genes: TM0025, TM0076, TM0273, TM0307, TM0828, TM0306, TM0282, TM0296, TM0167, TM0283